2702.154 (emmamglass/bacterialvaginosis_interactions): genome-scale metabolic model of Gardnerella vaginalis
File 2702.154.sbml in the GitHub repository emmamglass/bacterialvaginosis_interactions.

The model has 795 reactions, 870 metabolites and 430 genes. Metabolites by compartment: cytosol 796, extracellular 74.
The model file names no subsystems; reactions are grouped by the subsystem or pathway that their identifiers have in BiGG, VMH, KEGG or MetaCyc, so a group may be only a fragment of its pathway.

Subsystems (reactions, genes):
- Reactions with no subsystem: 88, 51
- Exchange and demand reactions: 75, 0
- Transport: 65, 0
- Purine metabolism: 61, 55
- Pyrimidine metabolism: 37, 34
- Fatty acid biosynthesis: 33, 6
- Metabolism of xenobiotics by cytochrome P450: 20, 2
- Glycolysis / Gluconeogenesis: 18, 32
- Pentose phosphate pathway: 17, 23
- Cysteine and methionine metabolism: 15, 19
- Arginine and proline metabolism: 14, 12
- One carbon pool by folate: 14, 9
- Phenylalanine, tyrosine and tryptophan biosynthesis: 14, 12
- Starch and sucrose metabolism: 13, 18
- Nicotinate and nicotinamide metabolism: 13, 15
- Amino sugar and nucleotide sugar metabolism: 13, 13
- Glycine, serine and threonine metabolism: 12, 12
- Biosynthesis of unsaturated fatty acids: 11, 2
- Pantothenate and CoA biosynthesis: 9, 7
- Alanine, aspartate and glutamate metabolism: 9, 13
- Terpenoid backbone biosynthesis: 9, 7
- Folate biosynthesis: 9, 5
- Peptidoglycan biosynthesis: 8, 6
- Porphyrin and chlorophyll metabolism: 8, 9
- Thiamine metabolism: 8, 7
- Galactose metabolism: 7, 18
- Fructose and mannose metabolism: 7, 7
- Glycerophospholipid metabolism: 7, 6
- Pentose and glucuronate interconversions: 7, 7
- Drug metabolism - other enzymes: 7, 6
- Ubiquinone and other terpenoid-quinone biosynthesis: 7, 4
- Sphingolipid metabolism: 6, 7
- Phenylalanine metabolism: 6, 11
- Glycerolipid metabolism: 6, 7
- Streptomycin biosynthesis: 6, 11
- Tyrosine metabolism: 5, 6
- Propanoate metabolism: 5, 6
- Drug metabolism - cytochrome P450: 4, 2
- Selenocompound metabolism: 4, 12
- Pyruvate metabolism: 4, 4
- Aminobenzoate degradation: 4, 5
- Valine, leucine and isoleucine degradation: 4, 3
- Primary bile acid biosynthesis: 4, 1
- Riboflavin metabolism: 4, 3
- Nitrogen metabolism: 3, 5
- Glyoxylate and dicarboxylate metabolism: 3, 4
- Carbon fixation in photosynthetic organisms: 3, 3
- Valine, leucine and isoleucine biosynthesis: 3, 3
- D-Glutamine and D-glutamate metabolism: 3, 4
- Taurine and hypotaurine metabolism: 3, 2
- Lysine biosynthesis: 3, 6
- Methane metabolism: 3, 3
- Citrate cycle (TCA cycle): 3, 3
- Vitamin B6 metabolism: 3, 2
- D-Alanine metabolism: 2, 4
- Butanoate metabolism: 2, 3
- Fatty acid elongation: 2, 2
- Inositol phosphate metabolism: 2, 1
- Tryptophan metabolism: 2, 3
- Glutathione metabolism: 2, 1
- Cyanoamino acid metabolism: 2, 2
- Aminoacyl-tRNA biosynthesis: 2, 4
- Chloroalkane and chloroalkene degradation: 2, 4
- Naphthalene degradation: 2, 3
- Fatty Acid Degradation: 2, 4
- Biotin metabolism: 2, 2
- hypotaurine degradation: 2, 0
- pyoverdine I biosynthesis: 2, 0
- archaetidylserine and archaetidylethanolamine biosynthesis: 2, 0
- Carotenoid biosynthesis: 2, 0
- lactose degradation II: 1, 4
- Butirosin and neomycin biosynthesis: 1, 1
- Ascorbate and aldarate metabolism: 1, 1
- Steroid hormone biosynthesis: 1, 1
- Biosynthesis of ansamycins: 1, 1
- glycerol degradation V: 1, 1
- phenazine-1-carboxylate biosynthesis: 1, 1
- S-methyl-5'-thioadenosine degradation III: 1, 1
- Styrene degradation: 1, 2
- superpathway of seleno-compound metabolism: 1, 2
- Glycosphingolipid biosynthesis - ganglio series: 1, 4
- Histidine metabolism: 1, 1
- Phenylpropanoid biosynthesis: 1, 2
- Chlorocyclohexane and chlorobenzene degradation: 1, 1
- cyanate degradation: 1, 1
- enterobacterial common antigen biosynthesis: 1, 1
- molybdenum cofactor biosynthesis: 1, 3
- Retinol metabolism: 1, 1
- Sulfur metabolism: 1, 1
- Synthesis and degradation of ketone bodies: 1, 1
- Limonene and pinene degradation: 1, 1
- Caprolactam degradation: 1, 1
- ribose phosphorylation: 1, 1
- base-degraded thiamine salvage: 1, 1
- poly(ribitol phosphate) wall teichoic acid biosynthesis I (B. subtilis): 1, 0
- pyridoxal 5'-phosphate biosynthesis II: 1, 0
- assimilatory sulfate reduction II: 1, 0
- superpathway of ergosterol biosynthesis I: 1, 0
- indole-3-acetate degradation: 1, 0
- pyruvate to cytochrome bo oxidase electron transfer: 1, 0
- fructoselysine and psicoselysine degradation: 1, 0
- cellulose degradation I (cellulosome): 1, 0
- L-methionine biosynthesis IV (archaea): 1, 0
- iron reduction and absorption: 1, 0
- 1,3-propanediol biosynthesis (engineered): 1, 0
- hydrogen production I: 1, 0

Biomass reaction Biomass Reaction: 0.4 Protein biosynthesis + 0.15 RNA transcription + 0.05 DNA replication + 0.05 Lipid + 0.2 Cell Wall polymer + 0.2 Cofactor Pool + 20 H2O + 20 ATP => Biomass + 20 ADP + 20 Phosphate